One subsystem of AGORA 1.03 Bacteroides sp. 2_1_33B, a genome-scale metabolic model of Bacteroides sp. 2_1_33B: 5 reactions and 5 genes.

- Acetyl-CoA + L-glutamate(1-) -> N-acetyl-L-glutamate(2-) + Coenzyme A + proton in the cytosol. N-acetylglutamate synthase (EC 2.3.1.1), encoded by 469589.3.peg.3863.
- N(2)-acetyl-L-ornithine + Water <-> acetate + Ornithine in the cytosol. Acetylornithine deacetylase, reversible, encoded by 469589.3.peg.1477.
- 2-acetamido-5-oxopentanoate + Nicotinamide adenine dinucleotide phosphate + hydrogenphosphate <-> N-acetyl-L-gamma-glutamyl phosphate(3-) + proton + Nicotinamide adenine dinucleotide phosphate - reduced in the cytosol. N-acetyl-g-glutamyl-phosphate reductase (EC 1.2.1.38), encoded by 469589.3.peg.3865.
- L-argininium(1+) + Water -> Ornithine + Urea in the cytosol. Arginase (EC 3.5.3.1), encoded by 469589.3.peg.3236 or 469589.3.peg.3510.
- L-Glutamate 5-semialdehyde -> 1-Pyrroline-5-carboxylate + Water + proton in the cytosol. L-Glutamate 5-Semialdehyde Dehydratase (Spontaneous), no gene assigned.

Subsystem: Urea cycle